One subsystem of 16bestgem Ectocarpus sp7, a genome-scale metabolic model of Ectocarpus: 4 reactions and 16 genes.

1. D-Glucose-6-phosphate:NADP+ 1-oxoreductase
   D-glucopyranose 6-phosphate + NADP+ => 6-phospho D-glucono-1,5-lactone + NADPH + H+  (cytosol)
   Genes: (Ec_12_005560_1) or (Ec_12_007700_2 and Ec_12_007700_1) or (Ec_27_002980_1) or (Ec_12_005530_1 and Ec_12_005560_1) or (Ec_02_004960_1) or (Ec_12_005530_1)

2. 6-Phospho-D-glucono-1,5-lactone lactonohydrolase
   6-phospho D-glucono-1,5-lactone + H2O => H+ + D-gluconate 6-phosphate  (cytosol)
   Genes: (Ec_02_004960_1) or (Ec_13_002400_1) or (Ec_20_000680_1) or (Ec_12_007700_2 and Ec_12_007700_1)

3. rxn11040
   D-gluconate 6-phosphate + NAD+ => D-ribulose 5-phosphate + CO2 + NADH  (cytosol)
   Genes: (Ec_26_001350_1) or (Ec_12_007690_1)

4. beta-D-Glucose 6-phosphate ketol-isomerase
   α-D-glucose 6-phosphate <=> β-D-fructofuranose 6-phosphate  (cytosol)
   Genes: (Ec_13_003530_1) or (Ec_24_002470_1) or (Ec_19_002220_1 and Ec_19_002220_2) or (Ec_13_003810_1 and Ec_13_003530_1) or (Ec_13_003810_1 and Ec_24_002470_1 and Ec_13_003530_1) or (Ec_13_003810_1) or (Ec_19_004310_1)

Genes: Ec_02_004960_1, Ec_13_002400_1, Ec_20_000680_1, Ec_12_007700_2, Ec_12_007700_1, Ec_12_005560_1, Ec_27_002980_1, Ec_12_005530_1, Ec_13_003530_1, Ec_24_002470_1, Ec_19_002220_1, Ec_19_002220_2, Ec_13_003810_1, Ec_19_004310_1, Ec_26_001350_1, Ec_12_007690_1

Subsystem: formaldehyde oxidation I